Fatty Acid Degradation in Serratia marcescens
Subsystem of Serratia_marcescens_subsp__marcescens_ATCC_13880_SEED_model (auz107/DS_Lab), a genome-scale metabolic model of Serratia marcescens. It holds 4 reactions and 9 genes.
The model file names no subsystems; reactions are grouped by the subsystem or pathway that their identifiers have in BiGG, VMH, KEGG or MetaCyc, so a group may be only a fragment of its pathway.

1. (S)-3-Hydroxybutanoyl-CoA 3-epimerase (rxn02345_c0), EC 5.1.2.3
   (S)-3-Hydroxybutyryl-CoA ⇌ (R)-3-Hydroxybutanoyl-CoA  (cytosol_0)
   Genes: kb|g.242798.CDS.2677 or kb|g.242798.CDS.52

2. (S)-3-Hydroxybutanoyl-CoA:NAD+ oxidoreductase (rxn01451_c0), EC 1.1.1.35
   (S)-3-Hydroxybutyryl-CoA + NAD ⇌ H+ + NADH + Acetoacetyl-CoA  (cytosol_0)
   Genes: unknown gene and (kb|g.242798.CDS.2677 or kb|g.242798.CDS.4209 or kb|g.242798.CDS.52)

3. Acetyl-CoA:acetyl-CoA C-acetyltransferase (rxn00178_c0), EC 2.3.1.16
   2 Acetyl-CoA ⇌ CoA + Acetoacetyl-CoA  (cytosol_0)
   Genes: (kb|g.242798.CDS.2039 or kb|g.242798.CDS.809) or (kb|g.242798.CDS.2039 or kb|g.242798.CDS.820 or kb|g.242798.CDS.809 or kb|g.242798.CDS.4342)

4. (S)-3-Hydroxybutanoyl-CoA hydro-lyase (rxn02167_c0), EC 4.2.1.17
   (S)-3-Hydroxybutyryl-CoA ⇌ Crotonyl-CoA + H2O  (cytosol_0)
   Genes: kb|g.242798.CDS.2677 or kb|g.242798.CDS.4118 or kb|g.242798.CDS.1313 or kb|g.242798.CDS.52